One subsystem of AGORA2 Salmonella enterica subsp enterica serovar Enteritidis str CDC 2010K 0899, a genome-scale metabolic model of Salmonella enterica subsp enterica serovar Enteritidis str CDC 2010K 0899, version 2.01: 10 reactions and 10 genes.

1. (S)-3-Hydroxybutanoyl-coa[c] 3-epimerase, EC 5.1.2.3
   (S)-3-hydroxybutanoyl-CoA(4-) <-> (R)-3-hydroxybutanoyl-CoA(4-)  (cytosol)
   Genes: SEEE0899_RS24390 or SEEE0899_RS26905

2. (R)-3-Hydroxybutanoate:NAD+ oxidoreductase, EC 1.1.1.30
   (R)-3-hydroxybutyrate + NAD+ <-> Acetoacetate + H+ + NADH  (cytosol)
   Genes: SEEE0899_RS40805

3. Acetyl-CoA:acetoacetyl-CoA transferase, reversible, EC 2.8.3.8
   Acetoacetyl-CoA + Acetate <-> Acetoacetate + Acetyl-CoA  (cytosol)
   Genes: SEEE0899_RS35570 and SEEE0899_RS35570

4. acetyl-CoA: 4-hydroxybutanoate CoA transferase, EC 2.8.3.-
   4-Hydroxybutanoate + Acetyl-CoA <-> 4-Hydroxybutyryl-CoA + Acetate  (cytosol)
   Genes: SEEE0899_RS41835

5. Acetyl-CoA:butyrate-CoA transferase, reversible, EC 2.8.3.8
   Acetate + Butanoyl-CoA <-> Acetyl-CoA + Butyrate  (cytosol)
   Genes: SEEE0899_RS35570 and SEEE0899_RS35570

6. glutaryl-CoA dehydrogenase, EC 1.3.8.6
   FAD + glutaryl-CoA(5-) + H+ -> crotonoyl-CoA(4-) + CO2 + FADH2  (cytosol)

7. acyl-CoA dehydrogenase (butanoyl-CoA), EC 1.3.8.1
   crotonoyl-CoA(4-) + H+ + NADH <-> Butanoyl-CoA + NAD+  (cytosol)
   Genes: SEEE0899_RS31480

8. Hydroxymethylglutaryl-CoA lyase, EC 4.1.3.4
   Hydroxymethylglutaryl-CoA -> Acetoacetate + Acetyl-CoA  (cytosol)
   Genes: SEEE0899_RS41845

9. succinate-semialdehyde dehydrogenase (NAD), reversible, EC 1.2.1.16, 1.2.1.24
   H2O + NAD+ + Succinic semialdehyde <-> 2 H+ + NADH + Succinate  (cytosol)
   Genes: SEEE0899_RS32450 or SEEE0899_RS36385

10. succinate-semialdehyde dehydrogenase (NADP), reversible, EC 1.2.1.16
   H2O + NADP+ + Succinic semialdehyde <-> 2 H+ + NADPH + Succinate  (cytosol)
   Genes: SEEE0899_RS26135

Subsystem: Butanoate metabolism